AGORA2 Staphylococcus aureus M1462, a genome-scale metabolic model of Staphylococcus aureus M1462: subsystems with one or two reactions

- 1-Hydroxy-2-naphthoate + 2 H+ + NADH + O2 => 1,2-Naphthalenediol + CO2 + H2O + NAD+ in the cytosol. Salicylate hydroxylase (EC 1.14.13.1), encoded by U99_RS15525.
- H+ + NADH + O2 + Salicylic acid, o-Hydroxybenzoic acid => Catechol + CO2 + H2O + NAD+ in the cytosol. salicylate,NADH:oxygen oxidoreductase (1-hydroxylating, decarboxylating) (EC 1.14.13.1), encoded by U99_RS15525.
Subsystem: Polycyclic aromatic hydrocarbon degradation

- 2-Hydroxymuconate <=> 4-Oxalocrotonate in the cytosol. 4-oxalocrotonate tautomerase (EC 5.3.2.6), encoded by U99_RS10215.
Subsystem: Benzoate degradation

- 4-nitrophenyl phosphate(2-) + H2O => H+ + phosphate + 4-Hydroxynitrobenzene, p-Nitrophenol in the cytosol. 4-Nitrophenyl phosphate phosphohydrolase (EC 3.1.3.1, 3.1.3.2, 3.1.3.41), encoded by U99_RS17110.
- Benzamide + H2O => benzoate + Ammonium in the cytosol. Acylamide aminohydrolase (EC 3.5.1.4), encoded by U99_RS14125.
Subsystem: Aminobenzoate degradation

- formaldehyde + D-ribulose 5-phosphate(2-) <=> D-arabino-6-Phospho-hex-3-ulose in the cytosol. D-arabino-3-Hexulose 6-phosphate formaldehyde-lyase (EC 4.1.2.43), encoded by U99_RS06820.
- D-arabino-6-Phospho-hex-3-ulose <=> D-Fructose 6-phosphate in the cytosol. 6-phospho-3-hexuloisomerase (EC 5.3.1.27), encoded by U99_RS06825.
Subsystem: Methane metabolism

- 4 H+ [cytosol] + 0.5 O2 [cytosol] + Ubiquinol-8 [cytosol] => H2O [cytosol] + 4 H+ [extracellular space] + Ubiquinone-8 [cytosol]. Cytochrome Cbb3 oxidase (Ubiquinol) (EC 1.10.3.10), encoded by 1158495.3.952_10.peg or 1158495.3.953_9.peg or 1158495.3.954_11.peg or 1158495.3.955_12.peg.
- H2O + Diphosphate => H+ + 2 phosphate in the cytosol. Inorganic Diphosphatase (EC 3.6.1.1), encoded by U99_RS13965.
Subsystem: Oxidative phosphorylation

- L-Glutamyl-tRNA(Glu) + H+ + NADPH => L-Glutamate 1-semialdehyde + NADP+ + tRNA (Glu) in the cytosol. glutamyl-tRNA reductase (EC 1.2.1.70), encoded by U99_RS12555.
- ATP + L-glutamate + tRNA (Glu) => AMP + L-Glutamyl-tRNA(Glu) + Diphosphate in the cytosol. Glutamyl-tRNA synthetase (EC 6.1.1.17), encoded by U99_RS06610.
Subsystem: tRNA Charging

- CO2 + H2O <=> H+ + Bicarbonate in the cytosol. Carboxylic Acid Dissociation (EC 4.2.1.1), no gene assigned.
Subsystem: Miscellaneous

- H2O + selenomethionine <=> 2-Oxobutanoate + Methaneselenol + Ammonium in the cytosol. Cystathionine Gamma-Lyase (EC 4.4.1.1), encoded by 1158495.3.391.peg.
Subsystem: Selenoamino acid metabolism

- H2O + Isochorismate => 2,3-Dihydro-2,3-dihydroxybenzoate + Pyruvate in the cytosol. isochorismatase (EC 3.3.2.1), encoded by U99_RS17200.
Subsystem: Biosynthesis of siderophore group nonribosomal peptides

- NADH + 2 Nitric oxide + 2 O2 => H+ + NAD+ + 2 Nitrate in the cytosol. nitric oxide dioxygenase (EC 1.14.12.17), encoded by 1158495.3.151_87.peg.
- NADPH + 2 Nitric oxide + 2 O2 => H+ + NADP+ + 2 Nitrate in the cytosol. nitric oxide dioxygenase (EC 1.14.12.17), encoded by 1158495.3.151_87.peg.
Subsystem: Nitrogen metabolism

- ATP + Lipoate <=> lipoyl-AMP(1-) + Diphosphate in the cytosol. RE1944 (EC 2.3.1.65), encoded by U99_RS05415 or U99_RS08790.
Subsystem: Lipoate metabolism

- 5 H+ + 3 NADPH + Sulfite => 3 H2O + Hydrogen sulfide + 3 NADP+ in the cytosol. sulfite reductase (NADPH2) (EC 1.8.1.2), encoded by 1158495.3.2566_15.peg.
- H+ + NADPH + Oxidized thioredoxin <=> NADP+ + Reduced thioredoxin in the cytosol. Thioredoxin reductase (EC 1.8.1.9), encoded by U99_RS07815 or U99_RS09640 or U99_RS15865.
Subsystem: Sulfur metabolism

- H2O + Peptide-L-methionine + Oxidized thioredoxin <=> Peptide-L-methionine (R)-S-oxide + Reduced thioredoxin in the cytosol. Peptide-methionine thioredoxin-disulfide S-oxidoreductase, encoded by U99_RS09905.
Subsystem: Others